Cardiolipin Biosynthesis CL(16:0/16:1(9Z)/16:0/20:4(5Z,8Z,11Z,14Z)) (SMP0027059, PW027936)

Organism: Homo sapiens
Category: Metabolite Pathway / Metabolic

Reactions
1. NADH + Dihydroxyacetone phosphate + Hydrogen Ion => NAD + Glycerol 3-phosphate; catalyst: Glycerol-3-phosphate dehydrogenase [NAD(+)], cytoplasmic (GPD1)
2. Palmityl-CoA + Glycerol 3-phosphate => Coenzyme A + LPA(16:0/0:0); catalyst: Glycerol-3-phosphate acyltransferase 1, mitochondrial (GPAM)
3. LPA(16:0/0:0) + Palmitoleyl-CoA => Coenzyme A + PA(16:0/16:1(9Z)); catalyst: 1-acyl-sn-glycerol-3-phosphate acyltransferase epsilon (AGPAT5)
4. Cytidine triphosphate + PA(16:0/16:1(9Z)) => CDP-DG(16:0/16:1(9Z)) + Pyrophosphate; catalyst: Phosphatidate cytidylyltransferase 2 (CDS2); EC 2.7.7.41
5. CDP-DG(16:0/16:1(9Z)) + Glycerol 3-phosphate => PGP(16:0/16:1(9Z)) + Cytidine monophosphate; catalyst: CDP-diacylglycerol--glycerol-3-phosphate 3-phosphatidyltransferase, mitochondrial (PGS1); EC 2.7.8.5
6. PGP(16:0/16:1(9Z)) + Water => PG(16:0/16:1(9Z)) + Phosphate; catalyst: Phosphatidylglycerophosphatase and protein-tyrosine phosphatase 1 (PTPMT1)
7. PG(16:0/16:1(9Z)) + CDP-DG(16:0/20:4(5Z,8Z,11Z,14Z)) => Cytidine monophosphate + CL(16:0/16:1(9Z)/16:0/20:4(5Z,8Z,11Z,14Z)); catalyst: Cardiolipin synthase (CRLS1)

Linked pathways
Glycolysis via Dihydroxyacetone phosphate

Proteins
Phosphatidate cytidylyltransferase 2 (CDS2, O95674); Cardiolipin synthase (CRLS1, Q9UJA2); CDP-diacylglycerol--glycerol-3-phosphate 3-phosphatidyltransferase, mitochondrial (PGS1, Q32NB8); Glycerol-3-phosphate acyltransferase 1, mitochondrial (GPAM, Q9HCL2); Glycerol-3-phosphate dehydrogenase [NAD(+)], cytoplasmic (GPD1, P21695); Phosphatidylglycerophosphatase and protein-tyrosine phosphatase 1 (PTPMT1, Q8WUK0); 1-acyl-sn-glycerol-3-phosphate acyltransferase epsilon (AGPAT5, Q9NUQ2)

Metabolites
CDP-DG(16:0/16:1(9Z)); CDP-DG(16:0/20:4(5Z,8Z,11Z,14Z)); CL(16:0/16:1(9Z)/16:0/20:4(5Z,8Z,11Z,14Z)); Coenzyme A; Cytidine monophosphate; Cytidine triphosphate; Dihydroxyacetone phosphate; Glycerol 3-phosphate; Hydrogen Ion; LPA(16:0/0:0); NAD; NADH; PA(16:0/16:1(9Z)); PG(16:0/16:1(9Z)); PGP(16:0/16:1(9Z)); Palmitoleyl-CoA; Palmityl-CoA; Phosphate; Pyrophosphate; Water

Summary
Cardiolipin (CL) is an important component of the inner mitochondrial membrane where it constitutes about 20% of the total lipid composition. It is essential for the optimal function of numerous enzymes that are involved in mitochondrial energy metabolism. (Wikipedia) Cardiolipin biosynthesis occurs mainly in the mitochondria, but there also exists an alternative synthesis route for CDP-diacylglycerol that takes place in the endoplasmic reticulum. This second route may supplement this pathway. All membrane-localized enzymes are coloured dark green in the image. First, dihydroxyacetone phosphate (or glycerone phosphate) from glycolysis is used by the cytosolic enzyme glycerol-3-phosphate dehydrogenase [NAD(+)] to synthesize sn-glycerol 3-phosphate. Second, the mitochondrial outer membrane enzyme glycerol-3-phosphate acyltransferase esterifies an acyl-group to the sn-1 position of sn-glycerol 3-phosphate to form 1-acyl-sn-glycerol 3-phosphate (lysophosphatidic acid or LPA). Third, the enzyme 1-acyl-sn-glycerol-3-phosphate acyltransferase converts LPA into phosphatidic acid (PA or 1,2-diacyl-sn-glycerol 3-phosphate) by esterifying an acyl-group to the sn-2 position of the glycerol backbone. PA is then transferred to the inner mitochondrial membrane to continue cardiolipin synthesis. Fourth, magnesium-dependent phosphatidate cytidylyltransferase catalyzes the conversion of PA into CDP-diacylglycerol. Fifth, CDP-diacylglycerol--glycerol-3-phosphate 3-phosphatidyltransferase synthesizes phosphatidylglycerophosphate (PGP). Sixth, phosphatidylglycerophosphatase and protein-tyrosine phosphatase dephosphorylates PGP to form phosphatidylglycerol (PG). Last, cardiolipin synthase catalyzes the synthesis of cardiolipin by transferring a phosphatidyl group from a second CDP-diacylglycerol to PG. It requires a divalent metal cation cofactor.

References
PMID 16678169, PMID 21173190, PMID 22409430, PMID 18238778, PMID 16460752, PMID 24549054, PMID 7772607, PMID 14702039, PMID 17974005